A KEGG organism pathway
Organism: Xanthomonas oryzae pv. oryzae KACC 10331 (Prokaryotes > Bacteria > other Gammaproteobacteria > Xanthomonas)
Projected from a reference pathway through KEGG orthologs, so not all of it need apply to this organism.

[Reactions]
- L-Alanine => L-Alanyl-tRNA. ATP + L-Alanine + tRNA(Ala) <=> AMP + Diphosphate + L-Alanyl-tRNA (R03038, EC 6.1.1.7). Catalysed by alanyl-tRNA synthetase: alaS (XOO2939).
- L-Arginine => L-Arginyl-tRNA(Arg). ATP + L-Arginine + tRNA(Arg) <=> AMP + Diphosphate + L-Arginyl-tRNA(Arg) (R03646, EC 6.1.1.19). Catalysed by arginyl-tRNA synthetase: argS (XOO0494).
- L-Asparagine => L-Asparaginyl-tRNA(Asn). ATP + L-Asparagine + tRNA(Asn) <=> AMP + Diphosphate + L-Asparaginyl-tRNA(Asn) (R03648, EC 6.1.1.22). Catalysed by asparaginyl-tRNA synthetase: asnS (XOO2418).
- L-Cysteine => L-Cysteinyl-tRNA(Cys). ATP + L-Cysteine + tRNA(Cys) <=> AMP + Diphosphate + L-Cysteinyl-tRNA(Cys) (R03650, EC 6.1.1.16). Catalysed by cysteinyl-tRNA synthetase: cysS (XOO2678).
- L-Glutamine => Glutaminyl-tRNA. ATP + L-Glutamine + tRNA(Gln) <=> AMP + Diphosphate + Glutaminyl-tRNA (R03652, EC 6.1.1.18). Catalysed by glutaminyl-tRNA synthetase: glnS (XOO3713).
- Glycine => Glycyl-tRNA(Gly). ATP + Glycine + tRNA(Gly) <=> AMP + Diphosphate + Glycyl-tRNA(Gly) (R03654, EC 6.1.1.14). Catalysed by glycyl-tRNA synthetase alpha chain: glyQ (XOO4399); glycyl-tRNA synthetase beta chain: glyS (XOO4398).
- L-Histidine => L-Histidyl-tRNA(His). ATP + L-Histidine + tRNA(His) <=> AMP + Diphosphate + L-Histidyl-tRNA(His) (R03655, EC 6.1.1.21). Catalysed by histidyl-tRNA synthetase: hisS (XOO2251).
- L-Isoleucine => L-Isoleucyl-tRNA(Ile). ATP + L-Isoleucine + tRNA(Ile) <=> AMP + Diphosphate + L-Isoleucyl-tRNA(Ile) (R03656, EC 6.1.1.5). Catalysed by isoleucyl-tRNA synthetase: ileS (XOO1626).
- L-Leucine => L-Leucyl-tRNA. ATP + L-Leucine + tRNA(Leu) <=> AMP + Diphosphate + L-Leucyl-tRNA (R03657, EC 6.1.1.4). Catalysed by leucyl-tRNA synthetase: leuS (XOO3329).
- L-Lysine => L-Lysyl-tRNA. ATP + L-Lysine + tRNA(Lys) <=> AMP + Diphosphate + L-Lysyl-tRNA (R03658, EC 6.1.1.6). Catalysed by lysyl-tRNA synthetase, class II: lysU (XOO2872).
- L-Methionine => L-Methionyl-tRNA. ATP + L-Methionine + tRNA(Met) <=> AMP + Diphosphate + L-Methionyl-tRNA (R03659, EC 6.1.1.10). Catalysed by methionyl-tRNA synthetase: metS (XOO1924).
- L-Methionyl-tRNA + 10-Formyltetrahydrofolate <=> Tetrahydrofolate + N-Formylmethionyl-tRNA (R03940, EC 2.1.2.9). Catalysed by methionyl-tRNA formyltransferase: fmt (XOO0586).
- L-Phenylalanine => L-Phenylalanyl-tRNA(Phe). ATP + L-Phenylalanine + tRNA(Phe) <=> AMP + Diphosphate + L-Phenylalanyl-tRNA(Phe) (R03660, EC 6.1.1.20). Catalysed by phenylalanyl-tRNA synthetase alpha chain: pheS (XOO3183); phenylalanyl-tRNA synthetase beta chain: pheT (XOO3182).
- L-Proline => L-Prolyl-tRNA(Pro). ATP + L-Proline + tRNA(Pro) <=> AMP + Diphosphate + L-Prolyl-tRNA(Pro) (R03661, EC 6.1.1.15). Catalysed by prolyl-tRNA synthetase: proS (XOO0809).
- L-Serine => L-Seryl-tRNA(Ser). ATP + L-Serine + tRNA(Ser) <=> AMP + Diphosphate + L-Seryl-tRNA(Ser) (R03662, EC 6.1.1.11). Catalysed by seryl-tRNA synthetase: serS (XOO2116).
- L-Threonine => L-Threonyl-tRNA(Thr). ATP + L-Threonine + tRNA(Thr) <=> AMP + Diphosphate + L-Threonyl-tRNA(Thr) (R03663, EC 6.1.1.3). Catalysed by threonyl-tRNA synthetase: thrS (XOO3187).
- L-Tryptophan => L-Tryptophanyl-tRNA(Trp). ATP + L-Tryptophan + tRNA(Trp) <=> AMP + Diphosphate + L-Tryptophanyl-tRNA(Trp) (R03664, EC 6.1.1.2). Catalysed by tryptophanyl-tRNA synthetase: trpS (XOO0437).
- L-Valine => L-Valyl-tRNA(Val). ATP + L-Valine + tRNA(Val) <=> AMP + Diphosphate + L-Valyl-tRNA(Val) (R03665, EC 6.1.1.9). Catalysed by valyl-tRNA synthetase: valS (XOO0831).
- L-Aspartate => L-Aspartyl-tRNA(Asp). tRNA(Asp) + L-Aspartate + ATP <=> L-Aspartyl-tRNA(Asp) + Diphosphate + AMP (R05577, EC 6.1.1.12). Catalysed by aspartyl-tRNA synthetase: aspS (XOO1656).
- L-Glutamate => L-Glutamyl-tRNA(Glu). tRNA(Glu) + L-Glutamate + ATP <=> L-Glutamyl-tRNA(Glu) + Diphosphate + AMP (R05578, EC 6.1.1.17). Catalysed by glutamyl-tRNA synthetase: gluS (XOO1504).
- L-Serine => L-Seryl-tRNA(Sec). ATP + L-Serine + tRNA(Sec) <=> AMP + Diphosphate + L-Seryl-tRNA(Sec) (R08218, EC 6.1.1.11). Catalysed by seryl-tRNA synthetase: serS.

[Other genes on the map]
- trnA (XOO4658): tRNA-Ala [K14218]
- trnA (XOO4661): tRNA-Ala [K14218]
- trnA (XOO4681): tRNA-Ala [K14218]
- trnA (XOO4683): tRNA-Ala [K14218]
- trnA (XOO4686): tRNA-Ala [K14218]
- trnR (XOO4657): tRNA-Arg [K14219]
- trnR (XOO4667): tRNA-Arg [K14219]
- trnR (XOO4688): tRNA-Arg [K14219]
- trnR (XOO4687): tRNA-Arg [K14219]
- trnN (XOO4646): tRNA-Asn [K14220]
- trnD (XOO4672): tRNA-Asp [K14221]
- trnD (XOO4673): tRNA-Asp [K14221]
- trnC (XOO4653): tRNA-Cys [K14222]
- trnQ (XOO4691): tRNA-Gln [K14223]
- trnQ (XOO4638): tRNA-Gln [K14223]
- trnE (XOO4680): tRNA-Glu [K14224]
- trnE (XOO4682): tRNA-Glu [K14224]
- trnE (XOO4684): tRNA-Glu [K14224]
- trnG (XOO4640): tRNA-Gly [K14225]
- trnG (XOO4643): tRNA-Gly [K14225]
- trnG (XOO4652): tRNA-Gly [K14225]
- trnG (XOO4654): tRNA-Gly [K14225]
- trnH (XOO4668): tRNA-His [K14226]
- trnI (XOO4659): tRNA-Ile [K14227]
- trnI (XOO4662): tRNA-Ile [K14227]
- trnL (XOO4644): tRNA-Leu [K14228]
- trnL (XOO4670): tRNA-Leu [K14228]
- trnL (XOO4651): tRNA-Leu [K14228]
- trnL (XOO4655): tRNA-Leu [K14228]
- trnK (XOO4669): tRNA-Lys [K14229]
- trnK (XOO4676): tRNA-Lys [K14229]
- trnM (XOO4663): tRNA-Met [K14230]
- trnM (XOO4690): tRNA-Met [K14230]
- trnM (XOO4645): tRNA-Met [K14230]
- trnM (XOO4664): tRNA-Met [K14230]
- trnF (XOO4649): tRNA-Phe [K14231]
- trnP (XOO4666): tRNA-Pro [K14232]
- trnP (XOO4648): tRNA-Pro [K14232]
- trnP (XOO4685): tRNA-Pro [K14232]
- trnS (XOO4650): tRNA-Ser [K14233]
- trnS (XOO4677): tRNA-Ser [K14233]
- trnS (XOO4656): tRNA-Ser [K14233]
- trnT (XOO4641): tRNA-Thr [K14234]
- trnT (XOO4675): tRNA-Thr [K14234]
- trnT (XOO4660): tRNA-Thr [K14234]
- trnW (XOO4642): tRNA-Trp [K14235]
- trnY (XOO4639): tRNA-Tyr [K14236]
- trnV (XOO4647): tRNA-Val [K14237]
- trnV (XOO4671): tRNA-Val [K14237]
- trnV (XOO4665): tRNA-Val [K14237]

The pathway described above: Aminoacyl-tRNA biosynthesis - Xanthomonas oryzae pv. oryzae KACC 10331
KEGG pathway xoo00970
Class: Genetic Information Processing > Translation
